Path2Models BMID000000142202: Valine, leucine and isoleucine degradation
Organism: Chlamydia trachomatis serovar D (strain D-EC)
9 reactions and 9 genes.
The model assigns no subsystems; reactions are grouped by the KEGG pathway of their KEGG reaction, so a group may be only a fragment of its pathway. Arrows are two-way because the pipeline did not curate directions.

reaction | equation | compartment | EC | gene rule | PMID
MNXR60444_i: R07600 | H(+) + [Dihydrolipoyllysine-residue (2-methylpropanoyl)transferase] S-(2-methylpropanoyl)dihydrolipoyllysine + Thiamine diphosphate ⇌ 2-Methyl-1-hydroxypropyl-TPP + Enzyme N6-(lipoyl)lysine | intracellular | 1.2.4.4 | CTDEC_0340 | -
MNXR60443_i: R07599 | 2 H(+) + 3-methyl-2-oxobutanoate + Thiamine diphosphate ⇌ CO(2) + 2-Methyl-1-hydroxypropyl-TPP | intracellular | 1.2.4.4 | CTDEC_0340 | -
MNXR60447_i: R07603 | 2 H(+) + (S)-3-methyl-2-oxovalerate + Thiamine diphosphate ⇌ CO(2) + 2-Methyl-1-hydroxybutyl-TPP | intracellular | 1.2.4.4 | CTDEC_0340 or CTDEC_0557 | -
MNXR60448_i: R07604 | H(+) + [Dihydrolipoyllysine-residue (2-methylpropanoyl)transferase] S-(2-methylbutanoyl)dihydrolipoyllysine + Thiamine diphosphate ⇌ 2-Methyl-1-hydroxybutyl-TPP + Enzyme N6-(lipoyl)lysine | intracellular | 1.2.4.4 | CTDEC_0340 or CTDEC_0557 | -
MNXR60456_i: enzyme N6-(dihydrolipoyl)lysine:NAD+ oxidoreductase | H(+) + NADH(2-) + Enzyme N6-(lipoyl)lysine ⇌ dihydrolipoylprotein + NAD(+) | intracellular | 1.8.1.4 | CTDEC_0557 or CTDEC_0054 or CTDEC_0055 or CTDEC_0400 or CTDEC_0340 or CTDEC_0245 or CTDEC_0246 or CTDEC_0247 | -
MNXR59455_i: (S)-2-methylbutanoyl-CoA:enzyme N6-(dihydrolipoyl)lysine S-(2-methylbutanoyl)transferase | dihydrolipoylprotein + 2-methylbutanoyl-CoA ⇌ CoA + [Dihydrolipoyllysine-residue (2-methylpropanoyl)transferase] S-(2-methylbutanoyl)dihydrolipoyllysine | intracellular | 2.3.1.168 | CTDEC_0340 or CTDEC_0557 | -
MNXR5732_i: L-leucine:NAD+ oxidoreductase (deaminating) | H(+) + NADH(2-) + NH4(+) + 4-methyl-2-oxopentanoate ⇌ L-leucine zwitterion + H2O + NAD(+) | intracellular | 1.4.1.9 | MetaCyc_GJU4_822_MONOMER | -
MNXR60446_i: R07602 | H(+) + [Dihydrolipoyllysine-residue (2-methylpropanoyl)transferase] S-(3-methylbutanoyl)dihydrolipoyllysine + Thiamine diphosphate ⇌ 3-Methyl-1-hydroxybutyl-TPP + Enzyme N6-(lipoyl)lysine | intracellular | 1.2.4.4 | CTDEC_0340 | -
MNXR60445_i: R07601 | 2 H(+) + 4-methyl-2-oxopentanoate + Thiamine diphosphate ⇌ CO(2) + 3-Methyl-1-hydroxybutyl-TPP | intracellular | 1.2.4.4 | CTDEC_0340 | -

Genes: CTDEC_0557, CTDEC_0054, CTDEC_0055, CTDEC_0400, CTDEC_0340, CTDEC_0245, CTDEC_0246, CTDEC_0247, MetaCyc_GJU4_822_MONOMER